One subsystem of SRR9275468.asm1 (Gibbons-Lab/2021_microbiome_course_data), a genome-scale metabolic model of an organism or community that the file does not name: 4 reactions and 2 genes.
The model file names no subsystems; reactions are grouped by the subsystem or pathway that their identifiers have in BiGG, VMH, KEGG or MetaCyc, so a group may be only a fragment of its pathway.

1. Dehydroglycine Hydratase
   Dehydroglycine + H2O + H+ -> Glyoxylate + Ammonium  (cytosol)
   Genes: none (spontaneous)

2. Glycolate dehydrogenase (NAD), EC 1.1.1.26, 1.1.1.29, 1.1.1.79
   Glyoxylate + H+ + NADH -> Glycolate + NAD+  (cytosol)
   Genes: k79_253_31

3. Glycolate dehydrogenase (NADP), EC 1.1.1.79
   Glyoxylate + H+ + NADPH -> Glycolate + NADP+  (cytosol)
   Genes: k79_253_31

4. Glycerate kinase, EC 2.7.1.31
   ATP + (R)-Glycerate -> 3-Phospho-D-glycerate + ADP + H+  (cytosol)
   Genes: k79_151_44

Genes: k79_151_44, k79_253_31

Subsystem: Glyoxylate Metabolism